One subsystem of output_orthofinder_from_IAI1 (PaulineGHG/aucomana), a genome-scale metabolic model of an organism or community that the file does not name: 5 reactions and 14 genes.

1. asparagine synthetase B
   L-glutamine + H2O => L-glutamate + ammonium  (cytosol)
   Genes: (CP000802_1_2153) or (CP000802_1_3408) or (CP000802_1_3409) or (CP000802_1_1599) or (CP000802_1_0035) or (CP000802_1_2151) or (CP000802_1_2644) or (CP000802_1_0036) or (CP000802_1_2915) or (CP000802_1_0716)

2. gamma-glutamate kinase
   L-glutamate + ATP => γ-L-glutamyl 5-phosphate + ADP  (cytosol)
   Genes: CP000802_1_0270

3. gamma-glutamylphosphate reductase
   γ-L-glutamyl 5-phosphate + NADPH + H+ => NADP+ + L-glutamate-5-semialdehyde + phosphate  (cytosol)
   Genes: CP000802_1_0271

4. ornithine carbamoyltransferase 1
   L-ornithine + carbamoyl phosphate <=> H+ + L-citrulline + phosphate  (cytosol)
   Genes: CP000802_1_4509

5. fused DNA-binding transcriptional regulator; proline dehydrogenase; pyrroline-5-carboxylate dehydrogenase
   an electron-transfer quinone + L-proline => an electron-transfer quinol + H+ + (S)-1-pyrroline-5-carboxylate  (cytosol)
   Genes: CP000802_1_1124

Subsystem: L-citrulline biosynthesis